One subsystem of faecalibacterium_taiwanense (brovolia/bacmodel), a genome-scale metabolic model of Faecalibacterium taiwanense: 3 reactions and 2 genes.

1. acetyl-CoA:phosphate acetyltransferase, EC 2.3.1.8
   Phosphate + Acetyl-CoA <-> CoA + Acetylphosphate  (cytosol)
   Genes: scaffold3_size318724_201

2. ATP:acetate phosphotransferase, EC 2.7.2.1
   ATP + Acetate <-> ADP + Acetylphosphate  (cytosol)
   Genes: scaffold5_size311984_32

3. ATP:propanoate phosphotransferase, EC 2.7.2.15, 2.7.2.1
   ATP + Propionate <-> ADP + Propionyl phosphate  (cytosol)
   Genes: scaffold5_size311984_32

Genes: scaffold3_size318724_201, scaffold5_size311984_32

Subsystem: acetate and ATP formation from acetyl-CoA I